Carnitine shuttle (endoplasmic reticular) in Homo sapiens
Subsystem of blankName (MetNetComp/sbml2escher), a genome-scale metabolic model of Homo sapiens. It holds 131 reactions and 7 genes.

1. Acetyl-CoA:carnitine O-acetyltransferase (MAR02780), EC 2.3.1.7
   CoA + O-acetylcarnitine <-> acetyl-CoA + L-carnitine  (endoplasmic reticulum)
   Genes: CRAT
   Evidence: PMID 14598172, 2351134, 6361812, 8132483

2. MAR02778
   L-carnitine [cytosol] + O-acetylcarnitine [endoplasmic reticulum] <-> L-carnitine [endoplasmic reticulum] + O-acetylcarnitine [cytosol]
   Genes: SLC22A5
   Evidence: PMID 14598172, 18406340, 6361812, 8132483, 1735445, 1988962, 2351134, 2355017, 7892212

3. MAR02783
   L-carnitine [cytosol] + malonyl-carnitine [endoplasmic reticulum] <-> L-carnitine [endoplasmic reticulum] + malonyl-carnitine [cytosol]
   Genes: SLC25A20 or SLC25A29
   Evidence: PMID 14598172, 18406340, 6361812, 8132483, 1735445, 1988962, 2351134, 2355017, 7892212

4. palmitoyl-CoA:L-carnitine O-palmitoyltransferase (MAR02785), EC 2.3.1.7
   CoA + malonyl-carnitine <-> L-carnitine + malonyl-CoA  (endoplasmic reticulum)
   Genes: CRAT
   Evidence: PMID 1735445, 1988962, 2355017, 6361812, 7892212

5. MAR02787
   dodecanoylcarnitine [endoplasmic reticulum] + L-carnitine [cytosol] <-> dodecanoylcarnitine [cytosol] + L-carnitine [endoplasmic reticulum]
   Genes: SLC22A5

6. MAR02788, EC 2.3.1.7
   CoA + dodecanoylcarnitine <-> lauroyl-CoA + L-carnitine  (endoplasmic reticulum)
   Genes: CRAT

7. MAR02789
   L-carnitine [cytosol] + tridecanoylcarnitine [endoplasmic reticulum] <-> L-carnitine [endoplasmic reticulum] + tridecanoylcarnitine [cytosol]
   Genes: SLC22A5

8. MAR02790, EC 2.3.1.7
   CoA + tridecanoylcarnitine <-> L-carnitine + tridecanoyl-CoA  (endoplasmic reticulum)
   Genes: CRAT

9. MAR02791
   L-carnitine [cytosol] + tetradecanoylcarnitine [endoplasmic reticulum] <-> L-carnitine [endoplasmic reticulum] + tetradecanoylcarnitine [cytosol]
   Genes: SLC22A5

10. MAR02792, EC 2.3.1.7
   CoA + tetradecanoylcarnitine <-> L-carnitine + myristoyl-CoA  (endoplasmic reticulum)
   Genes: CRAT

11. MAR02793
   L-carnitine [cytosol] + tetradecenoylcarnitine(5) [endoplasmic reticulum] <-> L-carnitine [endoplasmic reticulum] + tetradecenoylcarnitine(5) [cytosol]
   Genes: SLC22A5

12. MAR02794, EC 2.3.1.7
   (9E)-tetradecenoyl-CoA + L-carnitine <-> CoA + tetradecenoylcarnitine(5)  (endoplasmic reticulum)
   Genes: CRAT

13. MAR02795
   L-carnitine [cytosol] + tetradecenoylcarnitine(7) [endoplasmic reticulum] <-> L-carnitine [endoplasmic reticulum] + tetradecenoylcarnitine(7) [cytosol]
   Genes: SLC22A5

14. MAR02796, EC 2.3.1.7
   (7Z)-tetradecenoyl-CoA + L-carnitine <-> CoA + tetradecenoylcarnitine(7)  (endoplasmic reticulum)
   Genes: CRAT

15. MAR02797
   L-carnitine [cytosol] + tetradecenoylcarnitine(9) [endoplasmic reticulum] <-> L-carnitine [endoplasmic reticulum] + tetradecenoylcarnitine(9) [cytosol]
   Genes: SLC22A5

16. MAR02798, EC 2.3.1.7
   5-tetradecenoyl-CoA + L-carnitine <-> CoA + tetradecenoylcarnitine(9)  (endoplasmic reticulum)
   Genes: CRAT

17. MAR02799
   L-carnitine [cytosol] + pentadecanoylcarnitine [endoplasmic reticulum] <-> L-carnitine [endoplasmic reticulum] + pentadecanoylcarnitine [cytosol]
   Genes: SLC22A5

18. MAR02800, EC 2.3.1.7
   CoA + pentadecanoylcarnitine <-> L-carnitine + pentadecanoyl-CoA  (endoplasmic reticulum)
   Genes: CRAT

19. MAR02801
   L-carnitine [cytosol] + L-palmitoylcarnitine [endoplasmic reticulum] <-> L-carnitine [endoplasmic reticulum] + L-palmitoylcarnitine [cytosol]
   Genes: SLC22A5
   Evidence: PMID 14598172, 18406340, 6361812, 8132483, 1735445, 1988962, 2351134, 2355017, 7892212, 9399886

20. palmitoyl-CoA:L-carnitine O-palmitoyltransferase (MAR02803), EC 2.3.1.7
   CoA + L-palmitoylcarnitine <-> L-carnitine + palmitoyl-CoA  (endoplasmic reticulum)
   Genes: CRAT
   Evidence: PMID 1735445, 1988962, 2355017, 6361812, 7892212, 7711730

21. MAR02805
   hexadecenoylcarnitine(9) [endoplasmic reticulum] + L-carnitine [cytosol] <-> hexadecenoylcarnitine(9) [cytosol] + L-carnitine [endoplasmic reticulum]
   Genes: SLC22A5

22. MAR02806, EC 2.3.1.7
   7-hexadecenoyl-CoA + L-carnitine <-> CoA + hexadecenoylcarnitine(9)  (endoplasmic reticulum)
   Genes: CRAT

23. MAR02807
   L-carnitine [cytosol] + palmitoleoyl-carnitine [endoplasmic reticulum] <-> L-carnitine [endoplasmic reticulum] + palmitoleoyl-carnitine [cytosol]
   Genes: SLC22A5
   Evidence: PMID 14598172, 18406340, 6361812, 8132483, 1735445, 1988962, 2351134, 2355017, 7892212

24. palmitoyl-CoA:L-carnitine O-palmitoyltransferase (MAR02809), EC 2.3.1.7
   CoA + palmitoleoyl-carnitine <-> L-carnitine + palmitoleoyl-CoA  (endoplasmic reticulum)
   Genes: CRAT
   Evidence: PMID 1735445, 1988962, 2355017, 6361812, 7892212

25. MAR02811
   heptadecanoylcarnitine [endoplasmic reticulum] + L-carnitine [cytosol] <-> heptadecanoylcarnitine [cytosol] + L-carnitine [endoplasmic reticulum]
   Genes: SLC22A5

26. MAR02812, EC 2.3.1.7
   CoA + heptadecanoylcarnitine <-> heptadecanoyl-CoA + L-carnitine  (endoplasmic reticulum)
   Genes: CRAT

27. MAR02813
   heptadecenoylcarnitine(7) [endoplasmic reticulum] + L-carnitine [cytosol] <-> heptadecenoylcarnitine(7) [cytosol] + L-carnitine [endoplasmic reticulum]
   Genes: SLC22A5

28. MAR02814, EC 2.3.1.7
   (10Z)-heptadecenoyl-CoA + L-carnitine <-> CoA + heptadecenoylcarnitine(7)  (endoplasmic reticulum)
   Genes: CRAT

29. MAR02815
   heptadecenoylcarnitine(8) [endoplasmic reticulum] + L-carnitine [cytosol] <-> heptadecenoylcarnitine(8) [cytosol] + L-carnitine [endoplasmic reticulum]
   Genes: SLC22A5

30. MAR02816, EC 2.3.1.7
   9-heptadecenoyl-CoA + L-carnitine <-> CoA + heptadecenoylcarnitine(8)  (endoplasmic reticulum)
   Genes: CRAT

31. MAR02817
   L-carnitine [cytosol] + stearoylcarnitine [endoplasmic reticulum] <-> L-carnitine [endoplasmic reticulum] + stearoylcarnitine [cytosol]
   Genes: SLC22A5

32. MAR02819, EC 2.3.1.7
   CoA + stearoylcarnitine <-> L-carnitine + stearoyl-CoA  (endoplasmic reticulum)
   Genes: CRAT

33. MAR02821
   L-carnitine [cytosol] + octadecenoylcarnitine(5) [endoplasmic reticulum] <-> L-carnitine [endoplasmic reticulum] + octadecenoylcarnitine(5) [cytosol]
   Genes: SLC22A5

34. MAR02822, EC 2.3.1.7
   (13Z)-octadecenoyl-CoA + L-carnitine <-> CoA + octadecenoylcarnitine(5)  (endoplasmic reticulum)
   Genes: CRAT

35. MAR02823
   L-carnitine [cytosol] + octadecenoylcarnitine(7) [endoplasmic reticulum] <-> L-carnitine [endoplasmic reticulum] + octadecenoylcarnitine(7) [cytosol]
   Genes: SLC22A5

36. MAR02824, EC 2.3.1.7
   CoA + octadecenoylcarnitine(7) <-> cis-vaccenoyl-CoA + L-carnitine  (endoplasmic reticulum)
   Genes: CRAT

37. MAR02825
   L-carnitine [endoplasmic reticulum] + L-oleoylcarnitine [cytosol] -> L-carnitine [cytosol] + L-oleoylcarnitine [endoplasmic reticulum]
   Genes: SLC22A5
   Evidence: PMID 14598172, 18406340, 6361812, 8132483, 1735445, 1988962, 2351134, 2355017, 7892212

38. MAR02831
   L-carnitine [cytosol] + octadecenoylcarnitine(11) [endoplasmic reticulum] <-> L-carnitine [endoplasmic reticulum] + octadecenoylcarnitine(11) [cytosol]
   Genes: SLC22A5

39. MAR02827, EC 2.3.1.7
   CoA + L-oleoylcarnitine <-> L-carnitine + oleoyl-CoA  (endoplasmic reticulum)
   Genes: CRAT
   Evidence: PMID 1735445, 1988962, 2355017, 6361812, 7892212

40. MAR02829
   (9E)-octadecenoylcarnitine [cytosol] + L-carnitine [endoplasmic reticulum] -> (9E)-octadecenoylcarnitine [endoplasmic reticulum] + L-carnitine [cytosol]
   Genes: SLC22A5

41. MAR02830, EC 2.3.1.7
   (9E)-octadecenoylcarnitine + CoA -> (9E)-octadecenoyl-CoA + L-carnitine  (endoplasmic reticulum)
   Genes: CRAT

42. MAR02832, EC 2.3.1.7
   (7Z)-octadecenoyl-CoA + L-carnitine <-> CoA + octadecenoylcarnitine(11)  (endoplasmic reticulum)
   Genes: CRAT

43. MAR02833
   (6Z,9Z)-octadecadienoylcarnitine [cytosol] + L-carnitine [endoplasmic reticulum] -> (6Z,9Z)-octadecadienoylcarnitine [endoplasmic reticulum] + L-carnitine [cytosol]
   Genes: SLC22A5

44. MAR02834, EC 2.3.1.7
   (6Z,9Z)-octadecadienoylcarnitine + CoA -> (6Z,9Z)-octadecadienoyl-CoA + L-carnitine  (endoplasmic reticulum)
   Genes: CRAT

45. MAR02835
   L-carnitine [cytosol] + nonadecanoylcarnitine [endoplasmic reticulum] <-> L-carnitine [endoplasmic reticulum] + nonadecanoylcarnitine [cytosol]
   Genes: SLC22A5

46. MAR02836, EC 2.3.1.7
   CoA + nonadecanoylcarnitine <-> L-carnitine + nonadecanoyl-CoA  (endoplasmic reticulum)
   Genes: CRAT

47. MAR02837
   eicosanoylcarnitine [endoplasmic reticulum] + L-carnitine [cytosol] <-> eicosanoylcarnitine [cytosol] + L-carnitine [endoplasmic reticulum]
   Genes: SLC22A5

48. MAR02838, EC 2.3.1.7
   CoA + eicosanoylcarnitine <-> eicosanoyl-CoA + L-carnitine  (endoplasmic reticulum)
   Genes: CRAT

49. MAR02839
   eicosenoylcarnitine(9) [endoplasmic reticulum] + L-carnitine [cytosol] <-> eicosenoylcarnitine(9) [cytosol] + L-carnitine [endoplasmic reticulum]
   Genes: SLC22A5

50. MAR02840, EC 2.3.1.7
   (11Z)-eicosenoyl-CoA + L-carnitine <-> CoA + eicosenoylcarnitine(9)  (endoplasmic reticulum)
   Genes: CRAT

51. MAR02841
   eicosenoylcarnitine(11) [endoplasmic reticulum] + L-carnitine [cytosol] <-> eicosenoylcarnitine(11) [cytosol] + L-carnitine [endoplasmic reticulum]
   Genes: SLC22A5

52. MAR02842, EC 2.3.1.7
   9-eicosenoyl-CoA + L-carnitine <-> CoA + eicosenoylcarnitine(11)  (endoplasmic reticulum)
   Genes: CRAT

53. MAR02843
   eicosenoylcarnitine(7) [endoplasmic reticulum] + L-carnitine [cytosol] <-> eicosenoylcarnitine(7) [cytosol] + L-carnitine [endoplasmic reticulum]
   Genes: SLC22A5

54. MAR02844, EC 2.3.1.7
   (13Z)-eicosenoyl-CoA + L-carnitine <-> CoA + eicosenoylcarnitine(7)  (endoplasmic reticulum)
   Genes: CRAT

55. MAR02845
   (8Z,11Z)-eicosadienoylcarnitine [cytosol] + L-carnitine [endoplasmic reticulum] <-> (8Z,11Z)-eicosadienoylcarnitine [endoplasmic reticulum] + L-carnitine [cytosol]
   Genes: SLC22A5

56. MAR02846, EC 2.3.1.7
   (8Z,11Z)-eicosadienoyl-CoA + L-carnitine <-> (8Z,11Z)-eicosadienoylcarnitine + CoA  (endoplasmic reticulum)
   Genes: CRAT

57. MAR02847
   (5Z,8Z,11Z)-eicosatrienoylcarnitine [cytosol] + L-carnitine [endoplasmic reticulum] <-> (5Z,8Z,11Z)-eicosatrienoylcarnitine [endoplasmic reticulum] + L-carnitine [cytosol]
   Genes: SLC22A5

58. MAR02848, EC 2.3.1.7
   (5Z,8Z,11Z)-eicosatrienoyl-CoA + L-carnitine <-> (5Z,8Z,11Z)-eicosatrienoylcarnitine + CoA  (endoplasmic reticulum)
   Genes: CRAT

59. MAR02849
   heneicosanoylcarnitine [endoplasmic reticulum] + L-carnitine [cytosol] <-> heneicosanoylcarnitine [cytosol] + L-carnitine [endoplasmic reticulum]
   Genes: SLC22A5

60. MAR02850, EC 2.3.1.7
   CoA + heneicosanoylcarnitine <-> heneicosanoyl-CoA + L-carnitine  (endoplasmic reticulum)
   Genes: CRAT

61. MAR02851
   docosanoylcarnitine [endoplasmic reticulum] + L-carnitine [cytosol] <-> docosanoylcarnitine [cytosol] + L-carnitine [endoplasmic reticulum]
   Genes: SLC22A5

62. MAR02852, EC 2.3.1.7
   CoA + docosanoylcarnitine <-> docosanoyl-CoA + L-carnitine  (endoplasmic reticulum)
   Genes: CRAT

63. MAR02853
   docosenoylcarnitine [endoplasmic reticulum] + L-carnitine [cytosol] <-> docosenoylcarnitine [cytosol] + L-carnitine [endoplasmic reticulum]
   Genes: SLC22A5

64. MAR02854, EC 2.3.1.7
   (13Z)-docosenoyl-CoA + L-carnitine <-> CoA + docosenoylcarnitine  (endoplasmic reticulum)
   Genes: CRAT

65. MAR02855
   docosenoylcarnitine(11) [endoplasmic reticulum] + L-carnitine [cytosol] <-> docosenoylcarnitine(11) [cytosol] + L-carnitine [endoplasmic reticulum]
   Genes: SLC22A5

66. MAR02856, EC 2.3.1.7
   (11Z)-docosenoyl-CoA + L-carnitine <-> CoA + docosenoylcarnitine(11)  (endoplasmic reticulum)
   Genes: CRAT

67. MAR02857
   L-carnitine [cytosol] + octadecatrienoylcarnitine [endoplasmic reticulum] <-> L-carnitine [endoplasmic reticulum] + octadecatrienoylcarnitine [cytosol]
   Genes: SLC22A5

68. MAR02859, EC 2.3.1.7
   CoA + octadecatrienoylcarnitine <-> L-carnitine + linolenoyl-CoA  (endoplasmic reticulum)
   Genes: CRAT

69. MAR02861
   (6Z,9Z,12Z,15Z)-octadecatetraenoylcarnitine [cytosol] + L-carnitine [endoplasmic reticulum] <-> (6Z,9Z,12Z,15Z)-octadecatetraenoylcarnitine [endoplasmic reticulum] + L-carnitine [cytosol]
   Genes: SLC22A5

70. MAR02862, EC 2.3.1.7
   (6Z,9Z,12Z,15Z)-octadecatetraenoyl-CoA + L-carnitine <-> (6Z,9Z,12Z,15Z)-octadecatetraenoylcarnitine + CoA  (endoplasmic reticulum)
   Genes: CRAT

71. MAR02863
   (8Z,11Z,14Z,17Z)-eicosatetraenoylcarnitine [cytosol] + L-carnitine [endoplasmic reticulum] <-> (8Z,11Z,14Z,17Z)-eicosatetraenoylcarnitine [endoplasmic reticulum] + L-carnitine [cytosol]
   Genes: SLC22A5

72. MAR02864, EC 2.3.1.7
   (8Z,11Z,14Z,17Z)-eicosatetraenoyl-CoA + L-carnitine <-> (8Z,11Z,14Z,17Z)-eicosatetraenoylcarnitine + CoA  (endoplasmic reticulum)
   Genes: CRAT

73. MAR02865
   (5Z,8Z,11Z,14Z,17Z)-eicosapentaenoylcarnitine [cytosol] + L-carnitine [endoplasmic reticulum] <-> (5Z,8Z,11Z,14Z,17Z)-eicosapentaenoylcarnitine [endoplasmic reticulum] + L-carnitine [cytosol]
   Genes: SLC22A5

74. MAR02866, EC 2.3.1.7
   (5Z,8Z,11Z,14Z,17Z)-eicosapentaenoyl-CoA + L-carnitine <-> (5Z,8Z,11Z,14Z,17Z)-eicosapentaenoylcarnitine + CoA  (endoplasmic reticulum)
   Genes: CRAT

75. MAR02867
   (7Z,10Z,13Z,16Z,19Z)-docosapentaenoylcarnitine [cytosol] + L-carnitine [endoplasmic reticulum] <-> (7Z,10Z,13Z,16Z,19Z)-docosapentaenoylcarnitine [endoplasmic reticulum] + L-carnitine [cytosol]
   Genes: SLC22A5

76. MAR02868, EC 2.3.1.7
   (7Z,10Z,13Z,16Z,19Z)-docosapentaenoyl-CoA + L-carnitine <-> (7Z,10Z,13Z,16Z,19Z)-docosapentaenoylcarnitine + CoA  (endoplasmic reticulum)
   Genes: CRAT

77. MAR02869
   docosahexaenoylcarnitine [endoplasmic reticulum] + L-carnitine [cytosol] <-> docosahexaenoylcarnitine [cytosol] + L-carnitine [endoplasmic reticulum]
   Genes: SLC22A5

78. MAR02870, EC 2.3.1.7
   (4Z,7Z,10Z,13Z,16Z,19Z)-docosahexaenoyl-CoA + L-carnitine <-> CoA + docosahexaenoylcarnitine  (endoplasmic reticulum)
   Genes: CRAT

79. MAR02871
   (11Z,14Z,17Z)-eicosatrienoylcarnitine [cytosol] + L-carnitine [endoplasmic reticulum] <-> (11Z,14Z,17Z)-eicosatrienoylcarnitine [endoplasmic reticulum] + L-carnitine [cytosol]
   Genes: SLC22A5

80. MAR02872, EC 2.3.1.7
   (11Z,14Z,17Z)-eicosatrienoyl-CoA + L-carnitine <-> (11Z,14Z,17Z)-eicosatrienoylcarnitine + CoA  (endoplasmic reticulum)
   Genes: CRAT

81. MAR02873
   13,16,19-docosatrienoylcarnitine [cytosol] + L-carnitine [endoplasmic reticulum] <-> 13,16,19-docosatrienoylcarnitine [endoplasmic reticulum] + L-carnitine [cytosol]
   Genes: SLC22A5

82. MAR02874, EC 2.3.1.7
   13,16,19-docosatrienoyl-CoA + L-carnitine <-> 13,16,19-docosatrienoylcarnitine + CoA  (endoplasmic reticulum)
   Genes: CRAT

83. MAR02875
   10,13,16,19-docosatetraenoylcarnitine [cytosol] + L-carnitine [endoplasmic reticulum] <-> 10,13,16,19-docosatetraenoylcarnitine [endoplasmic reticulum] + L-carnitine [cytosol]
   Genes: SLC22A5

84. MAR02876, EC 2.3.1.7
   10,13,16,19-docosatetraenoyl-CoA + L-carnitine <-> 10,13,16,19-docosatetraenoylcarnitine + CoA  (endoplasmic reticulum)
   Genes: CRAT

85. MAR02878
   12,15,18,21-tetracosatetraenoylcarnitine [cytosol] + L-carnitine [endoplasmic reticulum] <-> 12,15,18,21-tetracosatetraenoylcarnitine [endoplasmic reticulum] + L-carnitine [cytosol]
   Genes: SLC22A5

86. MAR02879, EC 2.3.1.7
   12,15,18,21-tetracosatetraenoyl-CoA + L-carnitine <-> 12,15,18,21-tetracosatetraenoylcarnitine + CoA  (endoplasmic reticulum)
   Genes: CRAT

87. MAR02880
   L-carnitine [cytosol] + linoleic-carnitine [endoplasmic reticulum] <-> L-carnitine [endoplasmic reticulum] + linoleic-carnitine [cytosol]
   Genes: SLC22A5

88. palmitoyl-CoA:L-carnitine O-palmitoyltransferase (MAR02882), EC 2.3.1.7
   CoA + linoleic-carnitine <-> L-carnitine + linoleoyl-CoA  (endoplasmic reticulum)
   Genes: CRAT

89. MAR02884
   gamma-linolenoylcarnitine [endoplasmic reticulum] + L-carnitine [cytosol] <-> gamma-linolenoylcarnitine [cytosol] + L-carnitine [endoplasmic reticulum]
   Genes: SLC22A5

90. MAR02886, EC 2.3.1.7
   CoA + gamma-linolenoylcarnitine <-> gamma-linolenoyl-CoA + L-carnitine  (endoplasmic reticulum)
   Genes: CRAT

91. MAR02888
   eicosatrienoylcarnitine [endoplasmic reticulum] + L-carnitine [cytosol] <-> eicosatrienoylcarnitine [cytosol] + L-carnitine [endoplasmic reticulum]
   Genes: SLC22A5

92. MAR02890, EC 2.3.1.7
   CoA + eicosatrienoylcarnitine <-> dihomo-gamma-linolenoyl-CoA + L-carnitine  (endoplasmic reticulum)
   Genes: CRAT

93. MAR02892
   arachidonyl-carnitine [endoplasmic reticulum] + L-carnitine [cytosol] <-> arachidonyl-carnitine [cytosol] + L-carnitine [endoplasmic reticulum]
   Genes: SLC22A5

94. palmitoyl-CoA:L-carnitine O-palmitoyltransferase (MAR02894), EC 2.3.1.7
   arachidonyl-carnitine + CoA <-> arachidonyl-CoA + L-carnitine  (endoplasmic reticulum)
   Genes: CRAT

95. MAR02896
   L-carnitine [cytosol] + ocosatetraenoylcarnitine [endoplasmic reticulum] <-> L-carnitine [endoplasmic reticulum] + ocosatetraenoylcarnitine [cytosol]
   Genes: SLC22A5

96. MAR02897, EC 2.3.1.7
   (7Z,10Z,13Z,16Z)-docosatetraenoyl-CoA + L-carnitine <-> CoA + ocosatetraenoylcarnitine  (endoplasmic reticulum)
   Genes: CRAT

97. MAR02898
   (4Z,7Z,10Z,13Z,16Z)-docosapentaenoylcarnitine [cytosol] + L-carnitine [endoplasmic reticulum] <-> (4Z,7Z,10Z,13Z,16Z)-docosapentaenoylcarnitine [endoplasmic reticulum] + L-carnitine [cytosol]
   Genes: SLC22A5

98. MAR02899, EC 2.3.1.7
   (4Z,7Z,10Z,13Z,16Z)-docosapentaenoyl-CoA + L-carnitine <-> (4Z,7Z,10Z,13Z,16Z)-docosapentaenoylcarnitine + CoA  (endoplasmic reticulum)
   Genes: CRAT

99. MAR02900
   eicosadienoylcarnitine [endoplasmic reticulum] + L-carnitine [cytosol] <-> eicosadienoylcarnitine [cytosol] + L-carnitine [endoplasmic reticulum]
   Genes: SLC22A5

100. MAR02901, EC 2.3.1.7
   (11Z,14Z)-eicosadienoyl-CoA + L-carnitine <-> CoA + eicosadienoylcarnitine  (endoplasmic reticulum)
   Genes: CRAT

101. MAR02902
   (13Z,16Z)-docosadienoylcarnitine [cytosol] + L-carnitine [endoplasmic reticulum] <-> (13Z,16Z)-docosadienoylcarnitine [endoplasmic reticulum] + L-carnitine [cytosol]
   Genes: SLC22A5

102. MAR02903, EC 2.3.1.7
   (13Z,16Z)-docosadienoyl-CoA + L-carnitine <-> (13Z,16Z)-docosadienoylcarnitine + CoA + H+  (endoplasmic reticulum)
   Genes: CRAT

103. MAR02904
   10,13,16-docosatrienoylcarnitine [cytosol] + L-carnitine [endoplasmic reticulum] <-> 10,13,16-docosatrienoylcarnitine [endoplasmic reticulum] + L-carnitine [cytosol]
   Genes: SLC22A5

104. MAR02905, EC 2.3.1.7
   10,13,16-docosatrienoyl-CoA + L-carnitine <-> 10,13,16-docosatrienoylcarnitine + CoA  (endoplasmic reticulum)
   Genes: CRAT

105. MAR02906, EC 2.3.1.21
   CoA + tricosanoylcarnitine <-> L-carnitine + tricosanoyl-CoA  (cytosol)
   Genes: CPT1A or CPT1C or CPT1B

106. MAR02907
   L-carnitine [cytosol] + tricosanoylcarnitine [endoplasmic reticulum] <-> L-carnitine [endoplasmic reticulum] + tricosanoylcarnitine [cytosol]
   Genes: SLC22A5

107. MAR02908, EC 2.3.1.7
   CoA + tricosanoylcarnitine <-> L-carnitine + tricosanoyl-CoA  (endoplasmic reticulum)
   Genes: CRAT

108. MAR02910
   L-carnitine [cytosol] + tetracosanoylcarnitine [endoplasmic reticulum] <-> L-carnitine [endoplasmic reticulum] + tetracosanoylcarnitine [cytosol]
   Genes: SLC22A5

109. MAR02911, EC 2.3.1.7
   CoA + tetracosanoylcarnitine <-> L-carnitine + tetracosanoyl-CoA  (endoplasmic reticulum)
   Genes: CRAT

110. MAR02913
   (15Z)-tetracosenoylcarnitine [cytosol] + L-carnitine [endoplasmic reticulum] <-> (15Z)-tetracosenoylcarnitine [endoplasmic reticulum] + L-carnitine [cytosol]
   Genes: SLC22A5

111. MAR02914, EC 2.3.1.7
   (15Z)-tetracosenoyl-CoA + L-carnitine <-> (15Z)-tetracosenoylcarnitine + CoA  (endoplasmic reticulum)
   Genes: CRAT

112. MAR02909, EC 2.3.1.21
   CoA + tetracosanoylcarnitine <-> L-carnitine + tetracosanoyl-CoA  (cytosol)
   Genes: CPT1A or CPT1C or CPT1B

113. MAR02912, EC 2.3.1.21
   (15Z)-tetracosenoyl-CoA + L-carnitine <-> (15Z)-tetracosenoylcarnitine + CoA  (cytosol)
   Genes: CPT1A or CPT1C or CPT1B

114. MAR02915, EC 2.3.1.21
   CoA + hexacosanoylcarnitine <-> hexacosanoyl-CoA + L-carnitine  (cytosol)
   Genes: CPT1A or CPT1C or CPT1B

115. MAR02916
   hexacosanoylcarnitine [endoplasmic reticulum] + L-carnitine [cytosol] <-> hexacosanoylcarnitine [cytosol] + L-carnitine [endoplasmic reticulum]
   Genes: SLC22A5

116. MAR02917, EC 2.3.1.7
   CoA + hexacosanoylcarnitine <-> hexacosanoyl-CoA + L-carnitine  (endoplasmic reticulum)
   Genes: CRAT

117. MAR02919
   hexacosenoylcarnitine [endoplasmic reticulum] + L-carnitine [cytosol] <-> hexacosenoylcarnitine [cytosol] + L-carnitine [endoplasmic reticulum]
   Genes: SLC22A5

118. MAR02918, EC 2.3.1.21
   CoA + hexacosenoylcarnitine <-> hexacosenoyl-CoA + L-carnitine  (cytosol)
   Genes: CPT1A or CPT1C or CPT1B

119. MAR02921, EC 2.3.1.21
   (9Z,12Z,15Z,18Z,21Z)-tetracosapentaenoyl-CoA + L-carnitine <-> (9Z,12Z,15Z,18Z,21Z)-tetracosapentaenoylcarnitine + CoA  (cytosol)
   Genes: CPT1A or CPT1C or CPT1B

120. MAR02922
   (9Z,12Z,15Z,18Z,21Z)-tetracosapentaenoylcarnitine [cytosol] + L-carnitine [endoplasmic reticulum] <-> (9Z,12Z,15Z,18Z,21Z)-tetracosapentaenoylcarnitine [endoplasmic reticulum] + L-carnitine [cytosol]
   Genes: SLC22A5

121. MAR02923, EC 2.3.1.7
   (9Z,12Z,15Z,18Z,21Z)-tetracosapentaenoyl-CoA + L-carnitine <-> (9Z,12Z,15Z,18Z,21Z)-tetracosapentaenoylcarnitine + CoA  (endoplasmic reticulum)
   Genes: CRAT

122. MAR02924, EC 2.3.1.21
   (9Z,12Z,15Z,18Z)-tetracosatetraenoyl-CoA + L-carnitine <-> (9Z,12Z,15Z,18Z)-tetracosatetraenoylcarnitine + CoA  (cytosol)
   Genes: CPT1A or CPT1C or CPT1B

123. MAR02925
   (9Z,12Z,15Z,18Z)-tetracosatetraenoylcarnitine [cytosol] + L-carnitine [endoplasmic reticulum] <-> (9Z,12Z,15Z,18Z)-tetracosatetraenoylcarnitine [endoplasmic reticulum] + L-carnitine [cytosol]
   Genes: SLC22A5

124. MAR02926, EC 2.3.1.7
   (9Z,12Z,15Z,18Z)-tetracosatetraenoyl-CoA + L-carnitine <-> (9Z,12Z,15Z,18Z)-tetracosatetraenoylcarnitine + CoA  (endoplasmic reticulum)
   Genes: CRAT

125. MAR02927, EC 2.3.1.21
   (6Z,9Z,12Z,15Z,18Z)-tetracosapentaenoyl-CoA + L-carnitine <-> (6Z,9Z,12Z,15Z,18Z)-tetracosapentaenoylcarnitine + CoA  (cytosol)
   Genes: CPT1A or CPT1C or CPT1B

126. MAR02928
   (6Z,9Z,12Z,15Z,18Z)-tetracosapentaenoylcarnitine [cytosol] + L-carnitine [endoplasmic reticulum] <-> (6Z,9Z,12Z,15Z,18Z)-tetracosapentaenoylcarnitine [endoplasmic reticulum] + L-carnitine [cytosol]
   Genes: SLC22A5

127. MAR02929, EC 2.3.1.7
   (6Z,9Z,12Z,15Z,18Z)-tetracosapentaenoyl-CoA + L-carnitine <-> (6Z,9Z,12Z,15Z,18Z)-tetracosapentaenoylcarnitine + CoA  (endoplasmic reticulum)
   Genes: CRAT

128. MAR02930, EC 2.3.1.21
   (6Z,9Z,12Z,15Z,18Z,21Z)-tetracosahexaenoyl-CoA + L-carnitine <-> (6Z,9Z,12Z,15Z,18Z,21Z)-tetracosahexaenoylcarnitine + CoA  (cytosol)
   Genes: CPT1A or CPT1C or CPT1B

129. MAR02931
   (6Z,9Z,12Z,15Z,18Z,21Z)-tetracosahexaenoylcarnitine [cytosol] + L-carnitine [endoplasmic reticulum] <-> (6Z,9Z,12Z,15Z,18Z,21Z)-tetracosahexaenoylcarnitine [endoplasmic reticulum] + L-carnitine [cytosol]
   Genes: SLC22A5

130. MAR02932, EC 2.3.1.7
   (6Z,9Z,12Z,15Z,18Z,21Z)-tetracosahexaenoyl-CoA + L-carnitine <-> (6Z,9Z,12Z,15Z,18Z,21Z)-tetracosahexaenoylcarnitine + CoA  (endoplasmic reticulum)
   Genes: CRAT

131. MAR02920, EC 2.3.1.7
   CoA + hexacosenoylcarnitine <-> hexacosenoyl-CoA + L-carnitine  (endoplasmic reticulum)
   Genes: CRAT